alpha-Linolenic acid metabolism in Helicobacter cinaedi (strain PAGU611)
Subsystem of Path2Models BMID000000142345, a genome-scale metabolic model of Helicobacter cinaedi (strain PAGU611). It holds 2 reactions and 1 gene.
The model assigns no subsystems; reactions are grouped by the KEGG pathway of their KEGG reaction, so a group may be only a fragment of its pathway. Arrows are two-way because the pipeline did not curate directions.

1. R07859 (MNXR48832_i), EC 3.1.1.4
   alpha-linolenate + 1-acylglycerophosphocholine <=> a 1,2-diacyl-sn-glycero-3-phosphocholine + H2O  (intracellular)
   Genes: HCN_RS08585 [HCN_1709]
   KEGG R07859

2. R07860 (MNXR60536_i), EC 3.1.1.32
   2-acylglycerophosphocholine + alpha-linolenate <=> a 1,2-diacyl-sn-glycero-3-phosphocholine + H2O  (intracellular)
   Genes: HCN_RS08585 [HCN_1709]
   KEGG R07860